One subsystem of AGORA2 Streptococcus agalactiae LMG 15084, a genome-scale metabolic model of Streptococcus agalactiae LMG 15084, version 2.01: 11 reactions and 14 genes.

1. 3-deoxy-D-arabino-heptulosonate 7-phosphate synthetase, EC 4.1.2.15
   D-Erythrose 4-phosphate + H2O + Phosphoenolpyruvate -> 2-Dehydro-3-deoxy-D-arabino-heptonate 7-phosphate + phosphate  (cytosol)
   Genes: unknown gene and SAG0083_RS112470 and unknown gene
   MetaNetX MNXR1486

2. 3-dehydroquinate synthase, EC 4.2.3.4
   2-Dehydro-3-deoxy-D-arabino-heptonate 7-phosphate -> 3-Dehydroquinate + phosphate  (cytosol)
   Genes: SAG0083_RS111300 or WP_001195725.1
   MetaNetX MNXR1594

3. 3-dehydroquinate dehydratase, irreversible, EC 4.2.1.10
   3-Dehydroquinate -> 3-Dehydroshikimate + H2O  (cytosol)
   Genes: SAG0083_RS111305
   MetaNetX MNXR55233

4. shikimate dehydrogenase, EC 1.1.1.25
   3-Dehydroshikimate + H+ + NADPH <-> NADP+ + Shikimate  (cytosol)
   Genes: SAG0083_RS112440 or WP_001086864.1
   MetaNetX MNXR55917

5. shikimate kinase, EC 2.7.1.71
   ATP + Shikimate -> ADP + H+ + Shikimate 5-phosphate  (cytosol)
   Genes: 1105274.3.1484_1.peg
   MetaNetX MNXR4842

6. 3-phosphoshikimate 1-carboxyvinyltransferase, EC 2.5.1.19
   Phosphoenolpyruvate + Shikimate 5-phosphate <-> 5-O-(1-Carboxyvinyl)-3-phosphoshikimate + phosphate  (cytosol)
   Genes: 1105274.3.1483_6.peg
   MetaNetX MNXR4464

7. chorismate synthase, EC 4.2.3.5
   5-O-(1-Carboxyvinyl)-3-phosphoshikimate -> chorismate + phosphate  (cytosol)
   Genes: 1105274.3.1983_9.peg
   MetaNetX MNXR1160

8. chorismate mutase, EC 5.4.99.5
   chorismate -> Prephenate  (cytosol)
   Genes: 1105274.3.1406_10.peg
   MetaNetX MNXR1159

9. L-arogenate:2-oxoglutarate aminotransferase, EC 2.6.1.57
   L-Arogenate + Oxaloacetate <-> L-aspartate + Prephenate  (cytosol)
   Genes: 1105274.3.1392_21.peg or 1105274.3.23_18.peg
   MetaNetX MNXR8691

10. Phenylalanine Transaminase, EC 2.6.1.1, 2.6.1.42, 2.6.1.5, 2.6.1.57, 2.6.1.58, 2.6.1.9
   2-Oxoglutarate + L-phenylalanine <-> L-glutamate + keto-phenylpyruvate  (cytosol)
   Genes: 1105274.3.1392_21.peg or 1105274.3.23_18.peg
   Rhea 25155; KEGG R00694; MetaNetX MNXR102631

11. L-Phenylalanine Carboxy-Lyase, EC 4.1.1.28, 4.1.1.53
   H+ + L-phenylalanine -> CO2 + 2-phenylethanamine  (cytosol)
   Genes: WP_000019267.1 or SAG0083_RS118035
   Rhea 19720; KEGG R00699; MetaNetX MNXR102650

Subsystem: Phenylalanine metabolism